Benzoate degradation in Synechocystis sp. PCC 6803
Subsystem of Path2Models BMID000000142694, a genome-scale metabolic model of Synechocystis sp. PCC 6803. It holds 7 reactions and 6 genes.
The model assigns no subsystems; reactions are grouped by the KEGG pathway of their KEGG reaction, so a group may be only a fragment of its pathway. Arrows are two-way because the pipeline did not curate directions.

reaction | equation | compartment | EC | gene rule | PMID
Acetyl-CoA:acetyl-CoA C-acetyltransferase | CoA + acetoacetyl-CoA(4-) <=> 2 acetyl-CoA(4-) | intracellular | 2.3.1.16, 2.3.1.9 | MYO_113180 | -
acetaldehyde:NAD+ oxidoreductase (CoA-acetylating) | H(+) + NADH(2-) + acetyl-CoA(4-) <=> CoA + acetaldehyde + NAD(+) | intracellular | 1.2.1.10 | MetaCyc_GJOT_2647_MONOMER | -
2-Hydroxymuconate semialdehyde:NAD+ 6-oxidoreductase | 2-Hydroxymuconate semialdehyde + H2O + NAD(+) <=> H(+) + NADH(2-) + (3E)-2-oxohex-3-enedioate | intracellular | 1.2.1.-, 1.2.1.32, 1.2.1.85 | MetaCyc_GJOT_1817_MONOMER | -
4-Oxalocrotonate carboxy-lyase | H(+) + (3E)-2-oxohex-3-enedioate <=> CO(2) + 2-Hydroxy-2,4-pentadienoate | intracellular | 4.1.1.77 | - | -
2-hydroxymuconate-semialdehyde formylhydrolase | 2-Hydroxymuconate semialdehyde + H2O <=> H(+) + formate + 2-Hydroxy-2,4-pentadienoate | intracellular | 3.7.1.9 | MetaCyc_GJOT_966_MONOMER | -
4-Carboxymuconolactone carboxy-lyase | H(+) + 2-(carboxylatomethyl)-5-oxo-2,5-dihydro-2-furoate(2-) <=> CO(2) + 5-oxo-4,5-dihydro-2-furylacetate | intracellular | 4.1.1.44 | MYO_110830 | -
2,3-dihydroxybenzoate carboxy-lyase | H(+) + 2,3-dihydroxybenzoate <=> CO(2) + catechol | intracellular | 4.1.1.46 | MYO_126810 | -